2702.457 (emmamglass/bacterialvaginosis_interactions): Starch and sucrose metabolism
Organism: Gardnerella vaginalis
7 reactions and 9 genes.
The model file names no subsystems; reactions are grouped by the subsystem or pathway that their identifiers have in BiGG, VMH, KEGG or MetaCyc, so a group may be only a fragment of its pathway.
The model names genes by KEGG entries, such as gwc:GWCH70_0704. These are probably homologs, not this organism's own genes.

1. maltose glucohydrolase, EC 3.2.1.20
   Maltose + H2O <=> 2 ALPHA-D-GLUCOSE  (cytosol)
   Genes: gwc:GWCH70_0704 or psn:Pedsa_0519

2. R06088, EC 3.2.1.20, 3.2.1.26, 3.2.1.48
   H2O + Sucrose <=> FRUCTOSE + ALPHA-D-GLUCOSE  (cytosol)
   Genes: gwc:GWCH70_0704 or psn:Pedsa_0519

3. Isomaltose 6-alpha-D-glucanohydrolase, EC 3.2.1.10
   Brachiose + H2O <=> beta-D-Glucose + ALPHA-D-GLUCOSE  (cytosol)
   Genes: gva:HMPREF0424_1332

4. Hexokinase, EC 2.7.1.1, 2.7.1.4
   ATP + FRUCTOSE <=> ADP + H+ + 6-O-phosphonato-beta-D-fructofuranose  (cytosol)
   Genes: gva:HMPREF0424_0462

5. 1,4-alpha-D-Glucan:orthophosphate alpha-D-glucosyltransferase, EC 2.4.1.1
   Glucose-1-phosphate + Amylose <=> Starch + Phosphate  (cytosol)
   Genes: gva:HMPREF0424_1298 or gva:HMPREF0424_1299 or gva:HMPREF0424_0251

6. beta-D-Glucose 1-phosphate 1,6-phosphomutase, EC 5.4.2.6
   beta-D-Glucose 1-phosphate <=> beta-D-Glucose 6-phosphate  (cytosol)
   Genes: aarg:Aargi30884_05980

7. Maltose alpha-D-glucosylmutase, EC 5.4.99.16
   Maltose <=> TRHL  (cytosol)
   Genes: gva:HMPREF0424_1294